. (ModelSEED/MicrobiomeNotebooks): Ubiquinone and other terpenoid-quinone biosynthesis
Organism: Mitsuokella multacida DSM 20544
4 reactions and 9 genes.
The model file names no subsystems; reactions are grouped by the subsystem or pathway that their identifiers have in BiGG, VMH, KEGG or MetaCyc, so a group may be only a fragment of its pathway.

reaction | equation | compartment | EC | gene rule | PMID
rxn00527_c0: L-Tyrosine:2-oxoglutarate aminotransferase | 2-Oxoglutarate + L-Tyrosine <-> L-Glutamate + p-hydroxyphenylpyruvate | cytosol | 2.6.1.1, 2.6.1.5, 2.6.1.57 | JACGKO_02450 or JACGKO_04870 or JACGKO_05915 or JACGKO_09065 or JACGKO_04870 or JACGKO_05915 or JACGKO_09065 or JACGKO_06815 | -
rxn40410_c0: chorismate hydro-lyase (3-[(1-carboxyvinyl)oxy]benzoate-forming) | Chorismate -> H2O + 3-[(1-Carboxyethenyl)oxy]benzoic acid | cytosol | 4.2.1.151 | JACGKO_00645 | -
rxn40411_c0: S-adenosyl-L-methionine:3-[(1-carboxyvinyl)-oxy]benzoate adenosyltransferase (bicarbonate-hydrolysing, 6-amino-6-deoxyfutalosine-forming) | H2O + S-Adenosyl-L-methionine + 3-[(1-Carboxyethenyl)oxy]benzoic acid -> L-Methionine + H+ + H2CO3 + 3-{3-[(2R,3S,4R,5R)-5-(6-amino-9H-purin-9-yl)-3,4-dihydroxytetrahydrofuran-2-yl]propanoyl}benzoate | cytosol | 2.5.1.120 | JACGKO_11290 or JACGKO_11295 | -
rxn39912_c0: dehypoxanthine futalosine:S-adenosyl-L-methionine oxidoreductase (cyclizing) | S-Adenosyl-L-methionine + Dehypoxanthine futalosine -> L-Methionine + H+ + 5'-Deoxyadenosine + Cyclic de-hypoxanthine futalosine | cytosol | 1.21.98.1, 1.21.99.2 | JACGKO_11285 | -

Genes: JACGKO_02450, JACGKO_04870, JACGKO_05915, JACGKO_09065, JACGKO_06815, JACGKO_00645, JACGKO_11285, JACGKO_11290, JACGKO_11295